# Phosphatidylethanolamine Biosynthesis PE(20:0/24:1(15Z)) (SMP0015431, PW016303)

Organism: Homo sapiens
Category: Metabolite Pathway / Metabolic

## Steps
1. L-Serine + PC(20:0/24:1(15Z)) => PS(20:0/24:1(15Z)) + Choline; catalyst: Phosphatidylserine synthase 1 (PTDSS1); EC 2.7.8.-
2. PS(20:0/24:1(15Z)) => Carbon dioxide + PE(20:0/24:1(15Z)); catalyst: Phosphatidylserine decarboxylase proenzyme (PISD)
3. Ethanolamine + Adenosine triphosphate => Adenosine diphosphate + Hydrogen Ion + O-Phosphoethanolamine; catalyst: Choline kinase alpha (CHKA); EC 2.7.1.82
4. Cytidine triphosphate + O-Phosphoethanolamine => CDP-Ethanolamine + Pyrophosphate; catalyst: Ethanolamine-phosphate cytidylyltransferase (PCYT2); EC 2.7.7.14
5. CDP-Ethanolamine + DG(20:0/24:1(15Z)/0:0) => Cytidine monophosphate + PE(20:0/24:1(15Z)); catalyst: Choline/ethanolaminephosphotransferase 1 (CEPT1)

## Linked pathways
Phosphatidylcholine Biosynthesis via PC(20:0/24:1(15Z))

## Proteins
Phosphatidylserine synthase 1 (PTDSS1, P48651); Phosphatidylserine decarboxylase proenzyme (PISD, Q9UG56); Ethanolamine-phosphate cytidylyltransferase (PCYT2, Q99447); Choline/ethanolaminephosphotransferase 1 (CEPT1, Q9Y6K0); Choline kinase alpha (CHKA, P35790)

## Metabolites
Adenosine diphosphate; Adenosine triphosphate; CDP-Ethanolamine; Carbon dioxide; Choline; Cytidine monophosphate; Cytidine triphosphate; DG(20:0/24:1(15Z)/0:0); Ethanolamine; Hydrogen Ion; L-Serine; O-Phosphoethanolamine; PC(20:0/24:1(15Z)); PE(20:0/24:1(15Z)); PS(20:0/24:1(15Z)); Pyrophosphate

## Summary
Phosphatidylethanolamines (PE) are a class of phospholipids that incorporate a phosphoric acid headgroup into a diacylglycerol backbone. They are the second most abundant phospholipid in eukaryotic cell membranes, and contrary to phosphatidylcholine, it is concentrated with phosphatidylserine in the cell membrane's inner leaflet. In Homo sapiens, there exist two phosphatidylethanolamine biosynthesis pathways. In the visualization, all enzymes that are dark green in colour are membrane-localized. The first pathway synthesizes phosphatidylethanolamine from ethanolamine via the Kennedy pathway. First, the cytosol-localized enzyme choline/ethanolamine kinase catalyzes the conversion of choline into phosphocholine. Second, choline-phosphate cytidylyltransferase, localized to the endoplasmic reticulum membrane, catalyzes the conversion of phosphocholine to CDP-choline. Last, choline/ethanolaminephosphotransferase catalyzes phosphatidylcholine biosynthesis from CDP-choline. It requires either magnesium or manganese ions as cofactors. Phosphatidylethanolamine is also synthesized from phosphatidylserine at the mitochondrial inner membrane by phosphatidylserine decarboxylase. Phosphatidylserine, itself, is synthesized using a base-exchange reaction with phosphatidylcholine. This reaction is catalyzed by phosphatidylserine synthase which is located in the endoplasmic reticulum membrane.

## References
PMID 22791820, PMID 10893425, PMID 19915674, PMID 1618328, PMID 16554811, PMID 15489334, PMID 9083101, PMID 14702039